Keratan sulfate biosynthesis in Homo sapiens
Subsystem of blankName (saracardoso/Metabolic_Models), a genome-scale metabolic model of Homo sapiens. It holds 59 reactions and 22 genes.

- CMP-N-acetylneuraminate + l2fn2m2masn → CMP + H+ + keratan sulfate I biosynthesis, precursor 1 in the Golgi apparatus. MAR07335 (EC 2.4.99.6), encoded by ST3GAL4 or ST3GAL3. MetaNetX MNXR104124. Closed in the default model.
- keratan sulfate I biosynthesis, precursor 1 + UDP-N-acetylglucosamine → H+ + keratan sulfate I biosynthesis, precursor 2 + UDP in the Golgi apparatus. MAR07336, encoded by B3GNT7 or B3GNT2 or B4GAT1 or QTGAL or B3GNT4 or B3GNT8 or B3GNT3. MetaNetX MNXR95518. Closed in the default model.
- keratan sulfate I biosynthesis, precursor 2 + UDP-galactose → H+ + keratan sulfate I biosynthesis, precursor 3 + UDP in the Golgi apparatus. MAR07337, encoded by B4GALT1 or B4GALT2 or B4GALT5 or B4GALT3. MetaNetX MNXR99818. Closed in the default model.
- keratan sulfate I biosynthesis, precursor 3 + UDP-N-acetylglucosamine → H+ + keratan sulfate I biosynthesis, precursor 4 + UDP in the Golgi apparatus. MAR07338, encoded by B3GNT7 or B3GNT2 or B4GAT1 or QTGAL or B3GNT4 or B3GNT8 or B3GNT3. MetaNetX MNXR95519. Closed in the default model.
- keratan sulfate I biosynthesis, precursor 4 + PAPS → H+ + keratan sulfate I biosynthesis, precursor 5 + PAP in the Golgi apparatus. MAR07339 (EC 2.8.2.-), encoded by CHST5 or CHST4 or CHST2 or CHST6. MetaNetX MNXR104203. Closed in the default model.
- keratan sulfate I biosynthesis, precursor 5 + UDP-galactose → H+ + keratan sulfate I biosynthesis, precursor 6 + UDP in the Golgi apparatus. MAR07340, encoded by B4GALT1 or B4GALT2 or B4GALT5 or B4GALT3. MetaNetX MNXR99819. Closed in the default model.
- keratan sulfate I biosynthesis, precursor 6 + UDP-N-acetylglucosamine → H+ + keratan sulfate I biosynthesis, precursor 7 + UDP in the Golgi apparatus. MAR07341, encoded by B3GNT7 or B3GNT2 or B4GAT1 or QTGAL or B3GNT4 or B3GNT8 or B3GNT3. MetaNetX MNXR95520. Closed in the default model.
- keratan sulfate I biosynthesis, precursor 7 + PAPS → H+ + keratan sulfate I biosynthesis, precursor 8 + PAP in the Golgi apparatus. MAR07342 (EC 2.8.2.-), encoded by CHST5 or CHST4 or CHST2 or CHST6. MetaNetX MNXR104204. Closed in the default model.
- keratan sulfate I biosynthesis, precursor 8 + UDP-galactose → H+ + keratan sulfate I biosynthesis, precursor 9 + UDP in the Golgi apparatus. MAR07343, encoded by B4GALT1 or B4GALT2 or B4GALT5 or B4GALT3. MetaNetX MNXR99820. Closed in the default model.
- keratan sulfate I biosynthesis, precursor 9 + UDP-N-acetylglucosamine → H+ + keratan sulfate I biosynthesis, precursor 10 + UDP in the Golgi apparatus. MAR07344, encoded by B3GNT7 or B3GNT2 or B4GAT1 or QTGAL or B3GNT4 or B3GNT8 or B3GNT3. MetaNetX MNXR95521. Closed in the default model.
- keratan sulfate I biosynthesis, precursor 10 + PAPS → H+ + keratan sulfate I biosynthesis, precursor 11 + PAP in the Golgi apparatus. MAR07345 (EC 2.8.2.-), encoded by CHST5 or CHST4 or CHST2 or CHST6. MetaNetX MNXR104205. Closed in the default model.
- keratan sulfate I biosynthesis, precursor 11 + UDP-galactose → H+ + keratan sulfate I biosynthesis, precursor 12 + UDP in the Golgi apparatus. MAR07346, encoded by B4GALT1 or B4GALT2 or B4GALT5 or B4GALT3. MetaNetX MNXR99821. Closed in the default model.
- keratan sulfate I biosynthesis, precursor 12 + UDP-N-acetylglucosamine → H+ + keratan sulfate I biosynthesis, precursor 13 + UDP in the Golgi apparatus. MAR07347, encoded by B3GNT7 or B3GNT2 or B4GAT1 or QTGAL or B3GNT4 or B3GNT8 or B3GNT3. MetaNetX MNXR95522. Closed in the default model.
- keratan sulfate I biosynthesis, precursor 13 + PAPS → H+ + keratan sulfate I biosynthesis, precursor 14 + PAP in the Golgi apparatus. MAR07348 (EC 2.8.2.-), encoded by CHST5 or CHST4 or CHST2 or CHST6. MetaNetX MNXR104206. Closed in the default model.
- keratan sulfate I biosynthesis, precursor 14 + UDP-galactose → H+ + keratan sulfate I biosynthesis, precursor 15 + UDP in the Golgi apparatus. MAR07349, encoded by B4GALT1 or B4GALT2 or B4GALT5 or B4GALT3. MetaNetX MNXR99802. Closed in the default model.
- keratan sulfate I biosynthesis, precursor 15 + UDP-N-acetylglucosamine → H+ + keratan sulfate I biosynthesis, precursor 16 + UDP in the Golgi apparatus. MAR07350, encoded by B3GNT7 or B3GNT2 or B4GAT1 or QTGAL or B3GNT4 or B3GNT8 or B3GNT3. MetaNetX MNXR95523. Closed in the default model.
- keratan sulfate I biosynthesis, precursor 16 + PAPS → H+ + keratan sulfate I biosynthesis, precursor 17 + PAP in the Golgi apparatus. MAR07351 (EC 2.8.2.-), encoded by CHST5 or CHST4 or CHST2 or CHST6. MetaNetX MNXR104207. Closed in the default model.
- keratan sulfate I biosynthesis, precursor 17 + UDP-galactose → H+ + keratan sulfate I biosynthesis, precursor 18 + UDP in the Golgi apparatus. MAR07352, encoded by B4GALT1 or B4GALT2 or B4GALT5 or B4GALT3. MetaNetX MNXR99803. Closed in the default model.
- keratan sulfate I biosynthesis, precursor 18 + UDP-N-acetylglucosamine → H+ + keratan sulfate I biosynthesis, precursor 19 + UDP in the Golgi apparatus. MAR07353, encoded by B3GNT7 or B3GNT2 or B4GAT1 or QTGAL or B3GNT4 or B3GNT8 or B3GNT3. MetaNetX MNXR95506. Closed in the default model.
- keratan sulfate I biosynthesis, precursor 19 + PAPS → H+ + keratan sulfate I biosynthesis, precursor 20 + PAP in the Golgi apparatus. MAR07354 (EC 2.8.2.-), encoded by CHST5 or CHST4 or CHST2 or CHST6. MetaNetX MNXR104208. Closed in the default model.
- keratan sulfate I biosynthesis, precursor 20 + UDP-galactose → H+ + keratan sulfate I biosynthesis, precursor 21 + UDP in the Golgi apparatus. MAR07355, encoded by B4GALT1 or B4GALT2 or B4GALT5 or B4GALT3. MetaNetX MNXR99804. Closed in the default model.
- keratan sulfate I biosynthesis, precursor 21 + UDP-N-acetylglucosamine → H+ + keratan sulfate I biosynthesis, precursor 22 + UDP in the Golgi apparatus. MAR07356, encoded by B3GNT7 or B3GNT2 or B4GAT1 or QTGAL or B3GNT4 or B3GNT8 or B3GNT3. MetaNetX MNXR95507. Closed in the default model.
- keratan sulfate I biosynthesis, precursor 22 + PAPS → H+ + keratan sulfate I biosynthesis, precursor 23 + PAP in the Golgi apparatus. MAR07357 (EC 2.8.2.-), encoded by CHST5 or CHST4 or CHST2 or CHST6. MetaNetX MNXR104184. Closed in the default model.
- keratan sulfate I biosynthesis, precursor 23 + UDP-galactose → H+ + keratan sulfate I biosynthesis, precursor 24 + UDP in the Golgi apparatus. MAR07358, encoded by B4GALT1 or B4GALT2 or B4GALT5 or B4GALT3. MetaNetX MNXR99805. Closed in the default model.
- keratan sulfate I biosynthesis, precursor 24 + UDP-N-acetylglucosamine → H+ + keratan sulfate I biosynthesis, precursor 25 + UDP in the Golgi apparatus. MAR07359, encoded by B3GNT7 or B3GNT2 or B4GAT1 or QTGAL or B3GNT4 or B3GNT8 or B3GNT3. MetaNetX MNXR95508. Closed in the default model.
- keratan sulfate I biosynthesis, precursor 25 + PAPS → H+ + keratan sulfate I biosynthesis, precursor 26 + PAP in the Golgi apparatus. MAR07360 (EC 2.8.2.-), encoded by CHST5 or CHST4 or CHST2 or CHST6. MetaNetX MNXR104185. Closed in the default model.
- keratan sulfate I biosynthesis, precursor 26 + UDP-galactose → H+ + keratan sulfate I biosynthesis, precursor 27 + UDP in the Golgi apparatus. MAR07361, encoded by B4GALT1 or B4GALT2 or B4GALT5 or B4GALT3. MetaNetX MNXR99806. Closed in the default model.
- keratan sulfate I biosynthesis, precursor 27 + UDP-N-acetylglucosamine → H+ + keratan sulfate I biosynthesis, precursor 28 + UDP in the Golgi apparatus. MAR07362, encoded by B3GNT7 or B3GNT2 or B4GAT1 or QTGAL or B3GNT4 or B3GNT8 or B3GNT3. MetaNetX MNXR95509. Closed in the default model.
- keratan sulfate I biosynthesis, precursor 28 + PAPS → H+ + keratan sulfate I biosynthesis, precursor 29 + PAP in the Golgi apparatus. MAR07363 (EC 2.8.2.-), encoded by CHST5 or CHST4 or CHST2 or CHST6. MetaNetX MNXR104186. Closed in the default model.
- keratan sulfate I biosynthesis, precursor 29 + UDP-galactose → H+ + keratan sulfate I biosynthesis, precursor 30 + UDP in the Golgi apparatus. MAR07364, encoded by B4GALT1 or B4GALT2 or B4GALT5 or B4GALT3. MetaNetX MNXR99807. Closed in the default model.
- keratan sulfate I biosynthesis, precursor 30 + UDP-N-acetylglucosamine → H+ + keratan sulfate I biosynthesis, precursor 31 + UDP in the Golgi apparatus. MAR07365, encoded by B3GNT7 or B3GNT2 or B4GAT1 or QTGAL or B3GNT4 or B3GNT8 or B3GNT3. MetaNetX MNXR95510. Closed in the default model.
- keratan sulfate I biosynthesis, precursor 31 + PAPS → H+ + keratan sulfate I biosynthesis, precursor 32 + PAP in the Golgi apparatus. MAR07366 (EC 2.8.2.-), encoded by CHST5 or CHST4 or CHST2 or CHST6. MetaNetX MNXR104187. Closed in the default model.
- keratan sulfate I biosynthesis, precursor 32 + UDP-galactose → H+ + keratan sulfate I biosynthesis, precursor 33 + UDP in the Golgi apparatus. MAR07367, encoded by B4GALT1 or B4GALT2 or B4GALT5 or B4GALT3. MetaNetX MNXR99808. Closed in the default model.
- keratan sulfate I biosynthesis, precursor 33 + UDP-N-acetylglucosamine → H+ + keratan sulfate I biosynthesis, precursor 34 + UDP in the Golgi apparatus. MAR07368, encoded by B3GNT7 or B3GNT2 or B4GAT1 or QTGAL or B3GNT4 or B3GNT8 or B3GNT3. MetaNetX MNXR95511. Closed in the default model.
- keratan sulfate I biosynthesis, precursor 34 + PAPS → H+ + keratan sulfate I biosynthesis, precursor 35 + PAP in the Golgi apparatus. MAR07369 (EC 2.8.2.-), encoded by CHST5 or CHST4 or CHST2 or CHST6. MetaNetX MNXR104188. Closed in the default model.
- keratan sulfate I biosynthesis, precursor 35 + UDP-galactose → H+ + keratan sulfate I biosynthesis, precursor 36 + UDP in the Golgi apparatus. MAR07370, encoded by B4GALT1 or B4GALT2 or B4GALT5 or B4GALT3. MetaNetX MNXR99809. Closed in the default model.
- keratan sulfate I biosynthesis, precursor 36 + PAPS → H+ + keratan sulfate I + PAP in the Golgi apparatus. MAR07371 (EC 2.8.2.17, 2.8.2.21), encoded by CHST3 or CHST7 or CHST1. MetaNetX MNXR104189. Closed in the default model.
- CMP-N-acetylneuraminate + core 2 → CMP + H+ + keratan sulfate II biosynthesis, precursor 1 in the Golgi apparatus. MAR07442 (EC 2.4.99.4), encoded by ST3GAL1 or ST3GAL4 or ST3GAL2. MetaNetX MNXR104123. Closed in the default model.
- keratan sulfate II biosynthesis, precursor 1 + UDP-galactose → H+ + keratan sulfate II biosynthesis, precursor 2 + UDP in the Golgi apparatus. MAR07443, encoded by B4GALT1 or B4GALT2 or B4GALT5 or B4GALT3. MetaNetX MNXR99814. Closed in the default model.
- keratan sulfate II biosynthesis, precursor 2 + UDP-N-acetylglucosamine → H+ + keratan sulfate II biosynthesis, precursor 3 + UDP in the Golgi apparatus. MAR07444, encoded by B3GNT7 or B3GNT2 or B4GAT1 or QTGAL or B3GNT4 or B3GNT8 or B3GNT3. MetaNetX MNXR95515. Closed in the default model.
- keratan sulfate II biosynthesis, precursor 3 + UDP-galactose → H+ + keratan sulfate II biosynthesis, precursor 4 + UDP in the Golgi apparatus. MAR07445, encoded by B4GALT1 or B4GALT2 or B4GALT5 or B4GALT3. MetaNetX MNXR99815. Closed in the default model.
- keratan sulfate II biosynthesis, precursor 4 + UDP-N-acetylglucosamine → H+ + keratan sulfate II biosynthesis, precursor 5 + UDP in the Golgi apparatus. MAR07446, encoded by B3GNT7 or B3GNT2 or B4GAT1 or QTGAL or B3GNT4 or B3GNT8 or B3GNT3. MetaNetX MNXR95516. Closed in the default model.
- keratan sulfate II biosynthesis, precursor 5 + PAPS → H+ + keratan sulfate II biosynthesis, precursor 6 + PAP in the Golgi apparatus. MAR07447 (EC 2.8.2.-), encoded by CHST5 or CHST4 or CHST2 or CHST6. MetaNetX MNXR104194. Closed in the default model.
- keratan sulfate II biosynthesis, precursor 6 + UDP-galactose → H+ + keratan sulfate II biosynthesis, precursor 7 + UDP in the Golgi apparatus. MAR07448, encoded by B4GALT1 or B4GALT2 or B4GALT5 or B4GALT3. MetaNetX MNXR99816. Closed in the default model.
- keratan sulfate II biosynthesis, precursor 7 + UDP-N-acetylglucosamine → H+ + keratan sulfate II biosynthesis, precursor 8 + UDP in the Golgi apparatus. MAR07449, encoded by B3GNT7 or B3GNT2 or B4GAT1 or QTGAL or B3GNT4 or B3GNT8 or B3GNT3. MetaNetX MNXR95517. Closed in the default model.
- keratan sulfate II biosynthesis, precursor 8 + PAPS → H+ + keratan sulfate II biosynthesis, precursor 9 + PAP in the Golgi apparatus. MAR07450 (EC 2.8.2.-), encoded by CHST5 or CHST4 or CHST2 or CHST6. MetaNetX MNXR104201. Closed in the default model.
- keratan sulfate II biosynthesis, precursor 9 + UDP-galactose → H+ + keratan sulfate II biosynthesis, precursor 10 + UDP in the Golgi apparatus. MAR07451, encoded by B4GALT1 or B4GALT2 or B4GALT5 or B4GALT3. MetaNetX MNXR99817. Closed in the default model.
- keratan sulfate II biosynthesis, precursor 10 + PAPS → H+ + keratan sulfate II (core 2-linked) + PAP in the Golgi apparatus. MAR07452 (EC 2.8.2.17, 2.8.2.21), encoded by CHST3 or CHST7 or CHST1. MetaNetX MNXR104202. Closed in the default model.
- core 4 + 2 UDP-galactose → 2 H+ + keratan sulfate II (core 4-linked), biosynthesis, precursor 1 + 2 UDP in the Golgi apparatus. MAR07471, encoded by B4GALT1 or B4GALT2 or B4GALT5 or B4GALT3. MetaNetX MNXR99810. Closed in the default model.
- CMP-N-acetylneuraminate + keratan sulfate II (core 4-linked), biosynthesis, precursor 1 → CMP + H+ + keratan sulfate II (core 4-linked), biosynthesis, precursor 2 in the Golgi apparatus. MAR07472 (EC 2.4.99.4), encoded by ST3GAL1 or ST3GAL4 or ST3GAL2. MetaNetX MNXR104125. Closed in the default model.
- keratan sulfate II (core 4-linked), biosynthesis, precursor 2 + UDP-N-acetylglucosamine → H+ + keratan sulfate II (core 4-linked), biosynthesis, precursor 3 + UDP in the Golgi apparatus. MAR07473, encoded by B3GNT7 or B3GNT2 or B4GAT1 or QTGAL or B3GNT4 or B3GNT8 or B3GNT3. MetaNetX MNXR95512. Closed in the default model.
- keratan sulfate II (core 4-linked), biosynthesis, precursor 3 + UDP-galactose → H+ + keratan sulfate II (core 4-linked), biosynthesis, precursor 4 + UDP in the Golgi apparatus. MAR07474, encoded by B4GALT1 or B4GALT2 or B4GALT5 or B4GALT3. MetaNetX MNXR99811. Closed in the default model.
- keratan sulfate II (core 4-linked), biosynthesis, precursor 4 + UDP-N-acetylglucosamine → H+ + keratan sulfate II (core 4-linked), biosynthesis, precursor 5 + UDP in the Golgi apparatus. MAR07475, encoded by B3GNT7 or B3GNT2 or B4GAT1 or QTGAL or B3GNT4 or B3GNT8 or B3GNT3. MetaNetX MNXR95513. Closed in the default model.
- keratan sulfate II (core 4-linked), biosynthesis, precursor 5 + PAPS → H+ + keratan sulfate II (core 4-linked), biosynthesis, precursor 6 + PAP in the Golgi apparatus. MAR07476 (EC 2.8.2.-), encoded by CHST5 or CHST4 or CHST2 or CHST6. MetaNetX MNXR104190. Closed in the default model.
- keratan sulfate II (core 4-linked), biosynthesis, precursor 6 + UDP-galactose → H+ + keratan sulfate II (core 4-linked), biosynthesis, precursor 7 + UDP in the Golgi apparatus. MAR07477, encoded by B4GALT1 or B4GALT2 or B4GALT5 or B4GALT3. MetaNetX MNXR99812. Closed in the default model.
- keratan sulfate II (core 4-linked), biosynthesis, precursor 7 + UDP-N-acetylglucosamine → H+ + keratan sulfate II (core 4-linked), biosynthesis, precursor 8 + UDP in the Golgi apparatus. MAR07478, encoded by B3GNT7 or B3GNT2 or B4GAT1 or QTGAL or B3GNT4 or B3GNT8 or B3GNT3. MetaNetX MNXR95514. Closed in the default model.
- keratan sulfate II (core 4-linked), biosynthesis, precursor 8 + PAPS → H+ + keratan sulfate II (core 4-linked), biosynthesis, precursor 9 + PAP in the Golgi apparatus. MAR07479 (EC 2.8.2.-), encoded by CHST5 or CHST4 or CHST2 or CHST6. MetaNetX MNXR104191. Closed in the default model.
- keratan sulfate II (core 4-linked), biosynthesis, precursor 9 + UDP-galactose → H+ + keratan sulfate II (core 4-linked), biosynthesis, precursor 10 + UDP in the Golgi apparatus. MAR07480, encoded by B4GALT1 or B4GALT2 or B4GALT5 or B4GALT3. MetaNetX MNXR99813. Closed in the default model.
- keratan sulfate II (core 4-linked), biosynthesis, precursor 10 + PAPS → H+ + keratan sulfate II (core 4-linked) + PAP in the Golgi apparatus. MAR07481 (EC 2.8.2.17, 2.8.2.21), encoded by CHST3 or CHST7 or CHST1. MetaNetX MNXR104192. Closed in the default model.

Genes: ST3GAL4, ST3GAL3, B3GNT7, B3GNT2, B4GAT1, QTGAL, B3GNT4, B3GNT8, B3GNT3, B4GALT1, B4GALT2, B4GALT5, B4GALT3, CHST5, CHST4, CHST2, CHST6, CHST3, CHST7, CHST1, ST3GAL1, ST3GAL2